Inositol phosphate metabolism in an organism or community that the file does not name
Subsystem of iGD1348_working (diCenzo-GC/ViNE_Reconstruction), a genome-scale metabolic model of an organism or community that the file does not name. It holds 5 reactions and 7 genes.
The model file names no subsystems; reactions are grouped by the subsystem or pathway that their identifiers have in BiGG, VMH, KEGG or MetaCyc, so a group may be only a fragment of its pathway.

- 2-Inosose -> H2O + H+ + DKDI in the cytosol. M-inosose-2 dehydratase (EC 4.2.1.44), encoded by smc00433. PROTEIN_ASSOCIATION:IolE;KEGG_RID:R05659;PROTEIN_CLASS:4.2.1.44;SUPPORT_LEVEL:Experimental;REFERENCES:Kohler et al 2010
- H2O + DKDI -> 5-Deoxy glucuronic acid in the cytosol. THcHDO hydrolase (EC 3.7.1.-, 3.7.1.22), encoded by smc01166. PROTEIN_ASSOCIATION:IolD;KEGG_RID:R08603;PROTEIN_CLASS:3.7.1.22;SUPPORT_LEVEL:Experimental;REFERENCES:Kohler et al 2010
- 5-Deoxy glucuronic acid <-> DKH in the cytosol. 5-deoxy-D-glucuronate aldose-ketose-isomerase (EC 5.3.1.-), encoded by smc00432. PROTEIN_ASSOCIATION:IolB;KEGG_RID:R08503;PROTEIN_CLASS:5.3.1.30;SUPPORT_LEVEL:Experimental;REFERENCES:Kohler et al 2010
- DKHP <-> Glycerone-phosphate + 3-Oxopropanoate in the cytosol. 5-dehydro-2-deoxyphosphogluconate aldolase (EC 4.1.2.29), encoded by unknown gene. PROTEIN_ASSOCIATION:Unknown;KEGG_RID:R05378;PROTEIN_CLASS:4.1.2.29;SUPPORT_LEVEL:;REFERENCES:
- H2O + Inositol 1-phosphate -> Phosphate + L-Inositol in the cytosol. myo-Inositol 1-phosphate phosphahydrolase (EC 3.1.3.25), encoded by smc03994 or smb20362 or smb20159 or smb20150. PROTEIN_ASSOCIATION:(suhB or smb20362 or smb20159 or smb20150);KEGG_RID:R01185;PROTEIN_CLASS:3.1.3.25;SUPPORT_LEVEL:;REFERENCES:

Genes: smc00433, smc01166, smc00432, smc03994, smb20362, smb20159, smb20150